One subsystem of AGORA2 Escherichia coli 95 0941, a genome-scale metabolic model of Escherichia coli 95 0941, version 2.01: 38 reactions and 67 genes.

1. 6-phospho-beta-glucosidase, EC 3.2.1.86
   H2O + Salicin 6-phosphate -> 2-(Hydroxymethyl)phenol + D-Glucose 6-phosphate  (cytosol)
   Genes: WP_000078722.1 or WP_001363803.1 or WP_000110312.1 or EC950941_RS0102550 or EC950941_RS0113960 or EC950941_RS0120965 or WP_000012612.1 or WP_000643236.1

2. alpha-D-Glucose 6-phosphate ketol-isomerase, EC 5.3.1.9
   D-Glucose 6-phosphate <-> beta-D-glucose 6-phosphate  (cytosol)
   Genes: WP_000790009.1 or EC950941_RS0104190

3. beta-D-Glucose 6-phosphate ketol-isomerase, EC 5.3.1.9
   beta-D-glucose 6-phosphate <-> D-Fructose 6-phosphate  (cytosol)
   Genes: WP_000790009.1 or EC950941_RS0104190

4. Phosphofructokinase, EC 2.7.1.11
   ATP + D-Fructose 6-phosphate -> ADP + D-Fructose 1,6-bisphosphate + H+  (cytosol)
   Genes: 869674.3.3001_23.peg or 869674.3.688_22.peg

5. Fructose-Bisphosphate Aldolase, EC 4.1.2.13
   D-Fructose 1,6-bisphosphate <-> Dihydroxyacetone phosphate + Glyceraldehyde 3-phosphate  (cytosol)
   Genes: 869674.3.3385_4.peg or 869674.3.4187_5.peg

6. Triose-Phosphate Isomerase, EC 5.3.1.1
   Dihydroxyacetone phosphate <-> Glyceraldehyde 3-phosphate  (cytosol)
   Genes: 869674.3.691_45.peg

7. Glyceraldehyde-3-Phosphate Dehydrogenase, EC 1.2.1.12, 1.2.1.59
   Glyceraldehyde 3-phosphate + NAD+ + phosphate <-> 3-Phospho-D-glyceroyl phosphate + H+ + NADH  (cytosol)
   Genes: 869674.3.2641_11.peg

8. Acylphosphatase, EC 3.6.1.7
   3-Phospho-D-glyceroyl phosphate + H2O -> 3-Phospho-D-glycerate + H+ + phosphate  (cytosol)
   Genes: EC950941_RS0111390

9. Phosphoglycerate Kinase, EC 2.7.2.3
   3-Phospho-D-glycerate + ATP <-> 3-Phospho-D-glyceroyl phosphate + ADP  (cytosol)
   Genes: 869674.3.4188_30.peg

10. Diphosphoglyceromutase, EC 5.4.2.4
   3-Phospho-D-glyceroyl phosphate <-> 2,3-bisphosphonato-D-glycerate(5-) + H+  (cytosol)
   Genes: EC950941_RS0116670 or EC950941_RS0116780

11. Phosphoglycerate Mutase, EC 5.4.2.1, 5.4.2.11, 5.4.2.12
   D-Glycerate 2-phosphate <-> 3-Phospho-D-glycerate  (cytosol)
   Genes: 869674.3.1178_33.peg or 869674.3.1968_33.peg

12. Fructose-Bisphosphatase, EC 3.1.3.11
   D-Fructose 1,6-bisphosphate + H2O -> D-Fructose 6-phosphate + phosphate  (cytosol)
   Genes: 869674.3.1015_8.peg or 869674.3.4197_10.peg or 869674.3.697_10.peg

13. Glucose-6-Phosphate Isomerase, EC 5.3.1.9
   D-Glucose 6-phosphate <-> D-Fructose 6-phosphate  (cytosol)
   Genes: 869674.3.797_27.peg

14. phosphoglucomutase, EC 5.4.2.2
   beta D-Glucose 1-phosphate <-> beta-D-glucose 6-phosphate  (cytosol)
   Genes: (EC950941_RS0113020 or WP_000775799.1) or (EC950941_RS0113020 or WP_000775799.1)

15. Phosphoglucomutase, EC 5.4.2.2, 5.4.2.5, 5.4.2.8
   D-Glucose 1-phosphate <-> D-Glucose 6-phosphate  (cytosol)
   Genes: (EC950941_RS0109750 or WP_001295675.1) or (EC950941_RS0113020 or WP_000775799.1)

16. Salicin 6 phosphate glucohydrolase, EC 3.2.1.86
   H2O + Salicin 6-phosphate -> 2-(Hydroxymethyl)phenol + beta-D-glucose 6-phosphate  (cytosol)
   Genes: EC950941_RS0119905 or (WP_000078722.1 or WP_001363803.1 or WP_000110312.1 or EC950941_RS0120965 or EC950941_RS0113960 or EC950941_RS0102550 or WP_000643236.1 or WP_000012612.1) or (WP_000643236.1 or WP_000012612.1 or EC950941_RS0120965 or EC950941_RS0113960 or EC950941_RS0102550 or WP_000110312.1 or WP_001363803.1 or WP_000078722.1)

17. Arbutin 6-phosphate glucohydrolase, EC 3.2.1.86
   Arbutin 6-phosphate + H2O -> D-Glucose 6-phosphate + Hydroquinone  (cytosol)
   Genes: WP_000643236.1 or WP_000012612.1 or EC950941_RS0120965 or EC950941_RS0113960 or EC950941_RS0102550 or WP_001363803.1 or WP_000110312.1 or WP_000078722.1

18. Arbutin 6-phosphate glucohydrolase, EC 3.2.1.86
   Arbutin 6-phosphate + H2O -> beta-D-glucose 6-phosphate + Hydroquinone  (cytosol)
   Genes: EC950941_RS0119905 or (WP_000078722.1 or WP_001363803.1 or WP_000110312.1 or EC950941_RS0120965 or EC950941_RS0113960 or EC950941_RS0102550 or WP_000643236.1 or WP_000012612.1) or (EC950941_RS0120965 or EC950941_RS0102550 or EC950941_RS0113960 or WP_000643236.1 or WP_000012612.1 or WP_000078722.1 or WP_000110312.1 or WP_001363803.1)

19. alpha-D-Hexose 1-phosphate 1,6-phosphomutase
   alpha-D-Hexose 1-phosphate <-> alpha-D-Hexose 6-phosphate  (cytosol)
   Genes: WP_000775799.1 or EC950941_RS0113020

20. alcohol dehydrogenase (ethanol), EC 1.1.1.1, 1.1.1.71
   Ethanol + NAD+ <-> Acetaldehyde + H+ + NADH  (cytosol)
   Genes: (WP_000855625.1 or EC950941_RS0113675 or EC950941_RS0108040 or EC950941_RS0112625 or EC950941_RS0101760 or EC950941_RS0105420) or (EC950941_RS0101760 or EC950941_RS0105420 or WP_000855625.1 or EC950941_RS0113675 or EC950941_RS0108040 or EC950941_RS0112625)

21. Aldehyde Dehydrogenase (Acetaldehyde, NAD), EC 1.2.1.3, 1.2.1.5
   Acetaldehyde + H2O + NAD+ -> Acetate + 2 H+ + NADH  (cytosol)
   Genes: WP_001075711.1 or WP_000183978.1 or WP_000153502.1 or WP_000115957.1

22. Acetyl Coenzyme A Synthetase, EC 6.2.1.1
   Acetate + ATP + CoA -> Acetyl-CoA + AMP + Diphosphate  (cytosol)
   Genes: EC950941_RS0104440 or WP_000078239.1

23. pyruvate dehydrogenase (dihydrolipoamide) reversible, EC 2.3.1.12
   S-Acetyldihydrolipoamide + CoA <-> Acetyl-CoA + dihydrolipoamide  (cytosol)
   Genes: EC950941_RS0106650

24. pyruvate dehydrogenase (dihydrolipoamide dehydrogenase), EC 1.8.1.4
   dihydrolipoamide + NAD+ -> H+ + lipoamide + NADH  (cytosol)
   Genes: EC950941_RS0106655 or EC950941_RS0106655 or EC950941_RS0107895

25. aldehyde dehydrogenase D glyceraldehyde NAD
   D-Glyceraldehyde + H2O + NAD+ -> D-glycerate + 2 H+ + NADH  (cytosol)
   Genes: WP_001075711.1 or WP_000183978.1 or WP_000115957.1 or WP_000153502.1

26. 6-phospho-beta-glucosidase, EC 3.2.1.86
   6-Phospho-beta-D-glucosyl-(1,4)-D-glucose + H2O -> D-Glucose 6-phosphate + D-glucose  (cytosol)
   Genes: (WP_000012612.1 or WP_000643236.1 or EC950941_RS0102550 or EC950941_RS0113960 or EC950941_RS0120965 or WP_000110312.1 or WP_001363803.1 or WP_000078722.1) or (WP_000012612.1 or WP_000643236.1 or EC950941_RS0113960 or EC950941_RS0102550 or EC950941_RS0120965 or WP_001363803.1 or WP_000110312.1 or WP_000078722.1)

27. aldose 1-epimerase (glucose), reversible, EC 5.1.3.3
   beta D-glucose <-> D-glucose  (cytosol)
   Genes: (WP_001315929.1 or EC950941_RS0110080) or EC950941_RS0110095

28. Hexokinase (D-Glucose:ATP), EC 2.7.1.1, 2.7.1.2
   ATP + D-glucose -> ADP + D-Glucose 6-phosphate + H+  (cytosol)
   Genes: EC950941_RS0118365 or WP_000170349.1

29. Enolase, EC 4.2.1.11
   D-Glycerate 2-phosphate <-> H2O + Phosphoenolpyruvate  (cytosol)
   Genes: 869674.3.4020_3.peg

30. Pyruvate Kinase, EC 2.7.1.40
   ADP + H+ + Phosphoenolpyruvate -> ATP + Pyruvate  (cytosol)
   Genes: 869674.3.2951_36.peg or 869674.3.3136_36.peg

31. L-Lactate Dehydrogenase, EC 1.1.1.27
   L-lactate + NAD+ <-> H+ + NADH + Pyruvate  (cytosol)
   Genes: EC950941_RS0101865 or EC950941_RS0101865

32. phosphoenolpyruvate synthase, EC 2.7.9.2
   ATP + H2O + Pyruvate -> AMP + 2 H+ + Phosphoenolpyruvate + phosphate  (cytosol)
   Genes: WP_000069375.1 or EC950941_RS0114970

33. fructose-1-phosphate kinase, EC 2.7.1.56
   ATP + D-Fructose 1-phosphate -> ADP + D-Fructose 1,6-bisphosphate + H+  (cytosol)
   Genes: (unknown gene and (EC950941_RS0117375 or WP_000091263.1)) or (WP_000053415.1 or EC950941_RS0110085)

34. Glucose-1-phosphatase, irreversible
   D-Glucose 1-phosphate + H2O -> D-glucose + phosphate  (cytosol)
   Genes: EC950941_RS0111555

35. glucose-1-phosphate adenylyltransferase, EC 2.7.7.27
   ATP + D-Glucose 1-phosphate + H+ -> ADP alpha-D-glucoside(2-) + Diphosphate  (cytosol)
   Genes: unknown gene and (EC950941_RS0100940 or WP_000253975.1)

36. ATPD-glucose 6-phosphotransferase, EC 2.7.1.1
   ATP + beta D-glucose -> ADP + beta-D-glucose 6-phosphate + H+  (cytosol)
   Genes: EC950941_RS0118365 or WP_000170349.1

37. 3-Phospho-D-erythronate hydro-lyase
   3-Phospho-D-erythronate <-> H2O + Phosphoenol-4-deoxy-3-tetrulosonate  (cytosol)
   Genes: EC950941_RS0117800 or WP_001255609.1

38. Phosphofructokinase, EC 2.7.1.11
   ATP + D-Tagatose 6-phosphate -> ADP + H+ + D-Tagatose 1,6-biphosphate  (cytosol)
   Genes: (unknown gene and (WP_000091263.1 or EC950941_RS0117375)) or EC950941_RS0103600 or (WP_000053415.1 or EC950941_RS0110085)

Genes: WP_000078722.1, WP_001363803.1, WP_000110312.1, EC950941_RS0102550, EC950941_RS0113960, EC950941_RS0120965, WP_000012612.1, WP_000643236.1, EC950941_RS0119905, EC950941_RS0104440, WP_000078239.1, EC950941_RS0111390, WP_000775799.1, EC950941_RS0113020, WP_000855625.1, EC950941_RS0113675, EC950941_RS0108040, EC950941_RS0112625, EC950941_RS0101760, EC950941_RS0105420, WP_001075711.1, WP_000183978.1, WP_000153502.1, WP_000115957.1, EC950941_RS0116670, EC950941_RS0116780, 869674.3.4020_3.peg, 869674.3.3385_4.peg, 869674.3.4187_5.peg, 869674.3.1015_8.peg, 869674.3.4197_10.peg, 869674.3.697_10.peg, EC950941_RS0117375, WP_000091263.1, WP_000053415.1, EC950941_RS0110085, EC950941_RS0111555, WP_000790009.1, EC950941_RS0104190, WP_001315929.1, EC950941_RS0110080, EC950941_RS0110095, 869674.3.2641_11.peg, EC950941_RS0100940, WP_000253975.1, EC950941_RS0118365, WP_000170349.1, EC950941_RS0101865, EC950941_RS0106650, EC950941_RS0106655, EC950941_RS0107895, EC950941_RS0117800, WP_001255609.1, 869674.3.3001_23.peg, 869674.3.688_22.peg, EC950941_RS0103600, 869674.3.797_27.peg, 869674.3.4188_30.peg, 869674.3.1178_33.peg, 869674.3.1968_33.peg, EC950941_RS0109750, WP_001295675.1, WP_000069375.1, EC950941_RS0114970, 869674.3.2951_36.peg, 869674.3.3136_36.peg, 869674.3.691_45.peg

Subsystem: Glycolysis/gluconeogenesis